Cardiolipin Biosynthesis CL(18:1(9Z)/20:2(11Z,14Z)/22:5(4Z,7Z,10Z,13Z,16Z)/20:3(11Z,14Z,17Z)) (SMP0653938)

Organism: Rattus norvegicus
Category: Metabolite Pathway / Metabolic

Summary
Cardiolipin (CL) is an important component of the inner mitochondrial membrane where it constitutes about 20% of the total lipid composition. It is essential for the optimal function of numerous enzymes that are involved in mitochondrial energy metabolism (Wikipedia). Cardiolipin biosynthesis occurs mainly in the mitochondria, but there also exists an alternative synthesis route for CDP-diacylglycerol that takes place in the endoplasmic reticulum. This second route may supplement this pathway. All membrane-localized enzymes are coloured dark green in the image. First, dihydroxyacetone phosphate (or glycerone phosphate) from glycolysis is used by the cytosolic enzyme glycerol-3-phosphate dehydrogenase [NAD(+)] to synthesize sn-glycerol 3-phosphate. Second, the mitochondrial outer membrane enzyme glycerol-3-phosphate acyltransferase esterifies an acyl-group to the sn-1 position of sn-glycerol 3-phosphate to form 1-acyl-sn-glycerol 3-phosphate (lysophosphatidic acid or LPA). Third, the enzyme 1-acyl-sn-glycerol-3-phosphate acyltransferase converts LPA into phosphatidic acid (PA or 1,2-diacyl-sn-glycerol 3-phosphate) by esterifying an acyl-group to the sn-2 position of the glycerol backbone. PA is then transferred to the inner mitochondrial membrane to continue cardiolipin synthesis. Fourth, magnesium-dependent phosphatidate cytidylyltransferase catalyzes the conversion of PA into CDP-diacylglycerol. Fifth, CDP-diacylglycerol--glycerol-3-phosphate 3-phosphatidyltransferase synthesizes phosphatidylglycerophosphate (PGP). Sixth, phosphatidylglycerophosphatase and protein-tyrosine phosphatase dephosphorylates PGP to form phosphatidylglycerol (PG). Last, cardiolipin synthase catalyzes the synthesis of cardiolipin by transferring a phosphatidyl group from a second CDP-diacylglycerol to PG. It requires a divalent metal cation cofactor.

References
PMID 15057822, PMID 22673903, PMID 15489334, PMID 15632090